De Novo Triacylglycerol Biosynthesis TG(18:2(9Z,12Z)/18:1(11Z)/22:2(13Z,16Z)) (SMP0024227, PW025102)

Organism: Homo sapiens
Category: Metabolite Pathway / Metabolic

Steps
1. NADH + Dihydroxyacetone phosphate + Hydrogen Ion => NAD + Glycerol 3-phosphate; catalysed by Glycerol-3-phosphate dehydrogenase [NAD(+)], cytoplasmic (GPD1)
2. Linoleoyl-CoA + Glycerol 3-phosphate => Coenzyme A + LPA(18:2(9Z,12Z)/0:0); catalysed by Glycerol-3-phosphate acyltransferase 1, mitochondrial (GPAM)
3. LPA(18:2(9Z,12Z)/0:0) + cis-Vaccenoyl-CoA => Coenzyme A + PA(18:2(9Z,12Z)/18:1(11Z)); catalysed by 1-acyl-sn-glycerol-3-phosphate acyltransferase alpha (AGPAT1)
4. Water + PA(18:2(9Z,12Z)/18:1(11Z)) => DG(18:2(9Z,12Z)/18:1(11Z)/0:0) + Phosphate; catalysed by Phosphatidate phosphatase LPIN1 (LPIN1)
5. DG(18:2(9Z,12Z)/18:1(11Z)/0:0) + Docosadienoyl-CoA => Coenzyme A + TG(18:2(9Z,12Z)/18:1(11Z)/22:2(13Z,16Z)); catalysed by Diacylglycerol O-acyltransferase 1 (DGAT1)

Linked pathways
Glycolysis via Dihydroxyacetone phosphate

Proteins
Glycerol-3-phosphate acyltransferase 1, mitochondrial (GPAM, Q9HCL2); Glycerol-3-phosphate dehydrogenase [NAD(+)], cytoplasmic (GPD1, P21695); 1-acyl-sn-glycerol-3-phosphate acyltransferase alpha (AGPAT1, Q99943); Diacylglycerol O-acyltransferase 1 (DGAT1, O75907); Phosphatidate phosphatase LPIN1 (LPIN1, Q14693)

Metabolites
Coenzyme A; DG(18:2(9Z,12Z)/18:1(11Z)/0:0); Dihydroxyacetone phosphate; Docosadienoyl-CoA; Glycerol 3-phosphate; Hydrogen Ion; LPA(18:2(9Z,12Z)/0:0); Linoleoyl-CoA; NAD; NADH; PA(18:2(9Z,12Z)/18:1(11Z)); Phosphate; TG(18:2(9Z,12Z)/18:1(11Z)/22:2(13Z,16Z)); Water; cis-Vaccenoyl-CoA

Summary
A triglyceride (TG, triacylglycerol, TAG, or triacylglyceride) is an ester derived from glycerol and three fatty acids. Triglycerides are the main constituents of body fat in humans and other animals, as well as vegetable fat. They are also present in the blood to enable the bidirectional transference of adipose fat and blood glucose from the liver, and are a major component of human skin oils. (Wikipedia) De novo biosynthesis of triglycerides is also known as the phosphatidic acid pathway, and it is mainly associated with the liver and adipose tissue. All membrane-localized enzymes are coloured dark green in the image. First, dihydroxyacetone phosphate (or glycerone phosphate) from glycolysis is used by the cytosolic enzyme glycerol-3-phosphate dehydrogenase [NAD(+)] to synthesize sn-glycerol 3-phosphate. Second, the mitochondrial outer membrane enzyme glycerol-3-phosphate acyltransferase esterifies an acyl-group to the sn-1 position of sn-glycerol 3-phosphate to form 1-acyl-sn-glycerol 3-phosphate (lysophosphatidic acid or LPA). The next three steps are localized to the endoplasmic reticulum membrane. The enzyme 1-acyl-sn-glycerol-3-phosphate acyltransferase converts LPA into phosphatidic acid (1,2-diacyl-sn-glycerol 3-phosphate) by esterifying an acyl-group to the sn-2 position of the glycerol backbone. Next, magnesium-dependent phosphatidate phosphatase catalyzes the conversion of phosphatidic acid into diacylglycerol. Last, the enzyme diacylglycerol O-acyltransferase synthesizes triacylglycerol from diacylglycerol and a fatty acyl-CoA.

References
PMID 18238778, PMID 21873652, PMID 16214399, PMID 8944226, PMID 24549054, PMID 7772607, PMID 14702039, PMID 17974005